One subsystem of output_orthofinder_from_ec042 (PaulineGHG/aucomana), a genome-scale metabolic model of an organism or community that the file does not name: 8 reactions and 9 genes.

reaction | equation | compartment | EC | gene rule | PMID
acetylornithine/succinyldiaminopimelate aminotransferase | 2-oxoglutarate + N-acetyl-L-ornithine <=> N-acetyl-L-glutamate 5-semialdehyde + L-glutamate | cytosol | - | SF3378 | -
N-acetyl-gamma-glutamyl-phosphate reductase | N-acetyl-L-glutamate 5-semialdehyde + NADP+ + phosphate <=> H+ + N-acetylglutamyl-phosphate + NADPH | cytosol | - | SF4035 | -
acetylglutamate kinase | N-acetyl-L-glutamate + ATP <=> N-acetylglutamyl-phosphate + ADP | cytosol | - | SF4036 | -
amino-acid acetyltransferase (N-acetylglutamate synthase) | L-glutamate + acetyl-CoA <=> H+ + N-acetyl-L-glutamate + CoA | cytosol | - | SF2829 | -
carbamoyl-phosphate synthase | 2 ATP + hydrogencarbonate + L-glutamine + H2O => L-glutamate + carbamoyl phosphate + 2 ADP + phosphate + 2 H+ | cytosol | - | (SF0030) or (SF0029) | -
ornithine carbamoyltransferase subunit I | L-ornithine + carbamoyl phosphate <=> H+ + L-citrulline + phosphate | cytosol | - | SF4235 | -
argininosuccinate synthetase | L-aspartate + ATP + L-citrulline => H+ + L-arginino-succinate + diphosphate + AMP | cytosol | - | SF3213 | -
argininosuccinate lyase | L-arginino-succinate <=> fumarate + L-arginine | cytosol | - | SF4037 | -

Subsystem: L-arginine biosynthesis II (acetyl cycle)